One subsystem of AGORA2 Pediococcus acidilactici 7 4, a genome-scale metabolic model of Pediococcus acidilactici 7 4, version 2.01: 5 reactions and 5 genes.
Reactions are grouped by the subsystem they have in other AGORA2 strains.

reaction | equation | compartment | EC | gene rule | PMID
Hydroxymethylglutaryl CoA synthase | CoA + H+ + Hydroxymethylglutaryl-CoA <-> Acetoacetyl-CoA + Acetyl-CoA + H2O | cytoplasm | 2.3.3.10 | 563194.3.peg.550 | -
Mevalonate Kinase (ATP) Cytosol | ATP + (R)-mevalonate -> (R)-5-phosphonatomevalonate(3-) + ADP + H+ | cytoplasm | - | 563194.3.peg.490 | -
Phosphomevalonate Kinase, Cytosol | (R)-5-phosphonatomevalonate(3-) + ATP -> (R)-5-Diphosphomevalonate + ADP | cytoplasm | - | 563194.3.peg.492 | -
Diphosphomevalonate Decarboxylase, Cytosol | (R)-5-Diphosphomevalonate + ATP -> ADP + CO2 + Isopentenyl diphosphate + phosphate | cytoplasm | - | 563194.3.peg.491 | -
Isopentenyl-Diphosphate D-Isomerase | Isopentenyl diphosphate <-> Dimethylallyl diphosphate | cytoplasm | 5.3.3.2 | 563194.3.peg.493 | -

Genes: 563194.3.peg.491, 563194.3.peg.550, 563194.3.peg.493, 563194.3.peg.490, 563194.3.peg.492

Subsystem: Squalene and cholesterol synthesis